De Novo Triacylglycerol Biosynthesis TG(a-21:0/14:0/8:0) (SMP0037964, PW038868)

Organism: Homo sapiens
Category: Metabolic

Summary
A triglyceride (TG, triacylglycerol, TAG, or triacylglyceride) is an ester derived from glycerol and three fatty acids. Triglycerides are the main constituents of body fat in humans and other animals, as well as vegetable fat. They are also present in the blood to enable the bidirectional transference of adipose fat and blood glucose from the liver, and are a major component of human skin oils. (Wikipedia) De novo biosynthesis of triglycerides is also known as the phosphatidic acid pathway, and it is mainly associated with the liver and adipose tissue. All membrane-localized enzymes are coloured dark green in the image. First, dihydroxyacetone phosphate (or glycerone phosphate) from glycolysis is used by the cytosolic enzyme glycerol-3-phosphate dehydrogenase [NAD(+)] to synthesize sn-glycerol 3-phosphate. Second, the mitochondrial outer membrane enzyme glycerol-3-phosphate acyltransferase esterifies an acyl-group to the sn-1 position of sn-glycerol 3-phosphate to form 1-acyl-sn-glycerol 3-phosphate (lysophosphatidic acid or LPA). The next three steps are localized to the endoplasmic reticulum membrane. The enzyme 1-acyl-sn-glycerol-3-phosphate acyltransferase converts LPA into phosphatidic acid (1,2-diacyl-sn-glycerol 3-phosphate) by esterifying an acyl-group to the sn-2 position of the glycerol backbone. Next, magnesium-dependent phosphatidate phosphatase catalyzes the conversion of phosphatidic acid into diacylglycerol. Last, the enzyme diacylglycerol O-acyltransferase synthesizes triacylglycerol from diacylglycerol and a fatty acyl-CoA.

Reactions and transport
1. NADH + Dihydroxyacetone phosphate + Hydrogen Ion => NAD + Glycerol 3-phosphate; enzyme: Glycerol-3-phosphate dehydrogenase [NAD(+)], cytoplasmic (GPD1)
2. Anteisoheneicosanoyl-CoA + Glycerol 3-phosphate => Coenzyme A + LPA(a-21:0/0:0); enzyme: Glycerol-3-phosphate acyltransferase 1, mitochondrial (GPAM)
3. LPA(a-21:0/0:0) + Tetradecanoyl-CoA => Coenzyme A + PA(a-21:0/14:0); enzyme: 1-acyl-sn-glycerol-3-phosphate acyltransferase alpha (AGPAT1)
4. Water + PA(a-21:0/14:0) => DG(a-21:0/14:0/0:0) + Phosphate; enzyme: Phosphatidate phosphatase LPIN1 (LPIN1)
5. DG(a-21:0/14:0/0:0) + Octanoyl-CoA => Coenzyme A + TG(a-21:0/14:0/8:0); enzyme: Diacylglycerol O-acyltransferase 1 (DGAT1)

Linked pathways
Glycolysis via Dihydroxyacetone phosphate

Proteins
Glycerol-3-phosphate acyltransferase 1, mitochondrial (GPAM, Q9HCL2); Glycerol-3-phosphate dehydrogenase [NAD(+)], cytoplasmic (GPD1, P21695); 1-acyl-sn-glycerol-3-phosphate acyltransferase alpha (AGPAT1, Q99943); Diacylglycerol O-acyltransferase 1 (DGAT1, O75907); Phosphatidate phosphatase LPIN1 (LPIN1, Q14693)

Metabolites
Anteisoheneicosanoyl-CoA; Coenzyme A; DG(a-21:0/14:0/0:0); Dihydroxyacetone phosphate; Glycerol 3-phosphate; Hydrogen Ion; LPA(a-21:0/0:0); NAD; NADH; Octanoyl-CoA; PA(a-21:0/14:0); Phosphate; TG(a-21:0/14:0/8:0); Tetradecanoyl-CoA; Water

References
PMID 18238778, PMID 21873652, PMID 16214399, PMID 8944226, PMID 24549054, PMID 7772607, PMID 14702039, PMID 17974005